AGORA2 Paenibacillus sp HGH0039: Phenylalanine metabolism
Organism: Paenibacillus sp HGH0039
12 reactions and 16 genes.
Reactions are grouped by the subsystem they have in other AGORA2 strains.

reaction | equation | compartment | EC | gene rule | PMID
3-deoxy-D-arabino-heptulosonate 7-phosphate synthetase | D-Erythrose 4-phosphate + Water + Phosphoenolpyruvate => 2-Dehydro-3-deoxy-D-arabino-heptonate 7-phosphate + hydrogenphosphate | cytoplasm | 4.1.2.15 | (HMPREF1207_RS18235 or HMPREF1207_RS25860) and unknown genes | -
3-dehydroquinate synthase | 2-Dehydro-3-deoxy-D-arabino-heptonate 7-phosphate => 3-Dehydroquinate + hydrogenphosphate | cytoplasm | 4.2.3.4 | HMPREF1207_RS00850 or HMPREF1207_RS22440 or HMPREF1207_RS13605 | -
3-dehydroquinate dehydratase, irreversible | 3-Dehydroquinate => 3-Dehydroshikimate + Water | cytoplasm | 4.2.1.10 | HMPREF1207_RS21720 | -
shikimate dehydrogenase | 3-Dehydroshikimate + proton + Nicotinamide adenine dinucleotide phosphate - reduced <=> Nicotinamide adenine dinucleotide phosphate + Shikimate | cytoplasm | 1.1.1.25 | HMPREF1207_RS05395 | -
shikimate kinase | ATP + Shikimate => ADP + proton + Shikimate 5-phosphate | cytoplasm | 2.7.1.71 | HMPREF1207_RS04275 | -
3-phosphoshikimate 1-carboxyvinyltransferase | Phosphoenolpyruvate + Shikimate 5-phosphate <=> 5-O-(1-Carboxyvinyl)-3-phosphoshikimate + hydrogenphosphate | cytoplasm | 2.5.1.19 | HMPREF1207_RS04255 | -
chorismate synthase | 5-O-(1-Carboxyvinyl)-3-phosphoshikimate => chorismate + hydrogenphosphate | cytoplasm | 4.2.3.5 | HMPREF1207_RS22435 | -
chorismate mutase | chorismate => Prephenate | cytoplasm | 5.4.99.5 | HMPREF1207_RS22445 | -
L-arogenate:2-oxoglutarate aminotransferase | L-Arogenate + Oxaloacetate <=> L-aspartate + Prephenate | cytoplasm | 2.6.1.57 | HMPREF1207_RS19650 or HMPREF1207_RS22480 | -
prephenate dehydratase | proton + Prephenate => Carbon dioxide + Water + keto-phenylpyruvate | cytoplasm | 4.2.1.51 | HMPREF1207_RS06225 | -
Phenylalanine Transaminase | 2-Oxoglutarate + L-phenylalanine <=> L-glutamate + keto-phenylpyruvate | cytoplasm | 2.6.1.1, 2.6.1.42, 2.6.1.5, 2.6.1.57, 2.6.1.58, 2.6.1.9 | HMPREF1207_RS19650 or ((HMPREF1207_RS19645 or HMPREF1207_RS22480) and HMPREF1207_RS22480) | -
4-hydroxy-2-oxopentanoate aldolase | 4-Hydroxy-2-oxopentanoate => Acetaldehyde + Pyruvate | cytoplasm | 4.1.3.39 | HMPREF1207_RS09740 | -

Genes: HMPREF1207_RS22445, HMPREF1207_RS22435, HMPREF1207_RS18235, HMPREF1207_RS25860, HMPREF1207_RS00850, HMPREF1207_RS22440, HMPREF1207_RS13605, HMPREF1207_RS21720, HMPREF1207_RS09740, HMPREF1207_RS19650, HMPREF1207_RS22480, HMPREF1207_RS19645, HMPREF1207_RS06225, HMPREF1207_RS04255, HMPREF1207_RS05395, HMPREF1207_RS04275